# Sulfur metabolism - Bacillus sp. WP8
KEGG pathway bacw00920
Organism: Bacillus sp. WP8 (Prokaryotes > Bacteria > Bacilli > Bacillus)
Genes are placed on KEGG's reference pathway by orthology. The organism may not use every step.
Class: Metabolism > Energy metabolism

[Assimilatory sulfate reduction, sulfate => H2S (module M00176, complete in this genome)]
1. Sulfate <=> Adenylyl sulfate. ATP + Sulfate <=> Diphosphate + Adenylyl sulfate (R00529, EC 2.7.7.4). Catalysed by sulfate adenylyltransferase: sat (QR42_07450).
2. Adenylyl sulfate => 3'-Phosphoadenylyl sulfate. ATP + Adenylyl sulfate <=> ADP + 3'-Phosphoadenylyl sulfate (R00509, EC 2.7.1.25). Catalysed by adenylylsulfate kinase: QR42_07455.
3. 3'-Phosphoadenylyl sulfate => Sulfite. Thioredoxin + 3'-Phosphoadenylyl sulfate <=> Thioredoxin disulfide + Sulfite + Adenosine 3',5'-bisphosphate (R02021, EC 1.8.4.8). Catalysed by phosphoadenosine phosphosulfate reductase: QR42_07440.
4. Sulfite <=> Hydrogen sulfide. Hydrogen sulfide + 3 NADP+ + 3 H2O <=> Sulfite + 3 NADPH + 3 H+ (R00858, EC 1.8.1.2). Catalysed by sulfite reductase (NADPH) flavoprotein alpha-component: QR42_09050; sulfite reductase (NADPH) hemoprotein beta-component: QR42_09055.

[Cysteine biosynthesis, serine => cysteine (module M00021, complete in this genome)]
1. L-Serine => O-Acetyl-L-serine. L-Serine + Acetyl-CoA <=> O-Acetyl-L-serine + CoA (R00586, EC 2.3.1.30). Catalysed by serine O-acetyltransferase: QR42_00615, QR42_05280.
2. O-Acetyl-L-serine + Hydrogen sulfide => L-Cysteine. O-Acetyl-L-serine + Hydrogen sulfide <=> L-Cysteine + Acetate (R00897, EC 2.5.1.47). Catalysed by cysteine synthase: QR42_00440, QR42_13330.

[Further reactions]
- 3'-Phosphoadenylyl sulfate => Adenylyl sulfate. 3'-Phosphoadenylyl sulfate + H2O <=> Adenylyl sulfate + Orthophosphate (R00508, EC 3.1.3.7). Catalysed by bifunctional oligoribonuclease and PAP phosphatase NrnA: QR42_12960.
- O-Succinyl-L-homoserine + Hydrogen sulfide => Succinate + L-Homocysteine. O-Succinyl-L-homoserine + Hydrogen sulfide <=> L-Homocysteine + Succinate (R01288, EC 2.5.1.48). Catalysed by cystathionine gamma-synthase: QR42_05760.
- L-Homocysteine => Hydrogen sulfide. L-Homocysteine + H2O <=> Hydrogen sulfide + Ammonia + 2-Oxobutanoate (R01283, EC 4.4.1.2). Catalysed by cystathionine gamma-lyase / homocysteine desulfhydrase: QR42_11960.
- L-Homoserine => O-Succinyl-L-homoserine. Succinyl-CoA + L-Homoserine <=> CoA + O-Succinyl-L-homoserine (R01777, EC 2.3.1.46). Catalysed by homoserine O-succinyltransferase/O-acetyltransferase: QR42_09790.
- Alkanesulfonate => Sulfite. Alkanesulfonate + Reduced FMN + Oxygen <=> Aldehyde + FMN + Sulfite + H2O (R07210, EC 1.14.14.5). Catalysed by FMN reductase: QR42_17000; alkanesulfonate monooxygenase: QR42_04410.
- Methanesulfonic acid => Sulfite. Methanesulfonic acid + Reduced FMN + Oxygen <=> FMN + Sulfite + H2O + Formaldehyde (R10206, EC 1.14.14.34, 1.14.14.5). Catalysed by FMN reductase: QR42_17000; alkanesulfonate monooxygenase: QR42_04410.

[Other genes on the map]
- QR42_06025: sulfate transporter subunit [K23163]
- QR42_06030: sulfate ABC transporter permease [K02046]
- cysW (QR42_06035): sulfate/thiosulfate transporter permease subunit [K02047]
- QR42_04400: sulfonate ABC transporter substrate-binding protein [K15553]
- QR42_04405: ABC transporter permease [K15554]
- QR42_04395: sulfonate ABC transporter ATP-binding protein [K15555; EC 7.6.2.14]

[Modules complete in this genome]
- Cysteine biosynthesis, serine => cysteine (M00021)
- Assimilatory sulfate reduction, sulfate => H2S (M00176)
